De Novo Triacylglycerol Biosynthesis TG(18:1(11Z)/20:1(11Z)/20:3(5Z,8Z,11Z)) (SMP0074992, PW076008)

Organism: Bos taurus
Category: Metabolite Pathway / Metabolic
Propagated by homology from SMP0021852

Summary
A triglyceride (TG, triacylglycerol, TAG, or triacylglyceride) is an ester derived from glycerol and three fatty acids. Triglycerides are the main constituents of body fat in humans and other animals, as well as vegetable fat. They are also present in the blood to enable the bidirectional transference of adipose fat and blood glucose from the liver, and are a major component of human skin oils (Wikipedia). De novo biosynthesis of triglycerides is also known as the phosphatidic acid pathway, and it is mainly associated with the liver and adipose tissue. All membrane-localized enzymes are coloured dark green in the image. First, dihydroxyacetone phosphate (or glycerone phosphate) from glycolysis is used by the cytosolic enzyme glycerol-3-phosphate dehydrogenase [NAD(+)] to synthesize sn-glycerol 3-phosphate. Second, the mitochondrial outer membrane enzyme glycerol-3-phosphate acyltransferase esterifies an acyl-group to the sn-1 position of sn-glycerol 3-phosphate to form 1-acyl-sn-glycerol 3-phosphate (lysophosphatidic acid or LPA). The next three steps are localized to the endoplasmic reticulum membrane. The enzyme 1-acyl-sn-glycerol-3-phosphate acyltransferase converts LPA into phosphatidic acid (1,2-diacyl-sn-glycerol 3-phosphate) by esterifying an acyl-group to the sn-2 position of the glycerol backbone. Next, magnesium-dependent phosphatidate phosphatase catalyzes the conversion of phosphatidic acid into diacylglycerol. Last, the enzyme diacylglycerol O-acyltransferase synthesizes triacylglycerol from diacylglycerol and a fatty acyl-CoA.

Reactions
1. NADH + Dihydroxyacetone phosphate + Hydrogen Ion => NAD + Glycerol 3-phosphate; catalysed by Glycerol-3-phosphate dehydrogenase [NAD(+)], cytoplasmic (GPD1)
2. Glycerol 3-phosphate + cis-Vaccenoyl-CoA => Coenzyme A + LPA(18:1(11Z)/0:0); catalysed by Dihydroxyacetone phosphate acyltransferase (GNPAT)
3. Transport: LPA(18:1(11Z)/0:0) [Mitochondrial Outer Membrane] => LPA(18:1(11Z)/0:0) [Endoplasmic Reticulum Membrane]
4. Gondoyl-CoA + LPA(18:1(11Z)/0:0) => Coenzyme A + PA(18:1(11Z)/20:1(11Z)); catalysed by 1-acyl-sn-glycerol-3-phosphate acyltransferase alpha (AGPAT1)
5. Water + PA(18:1(11Z)/20:1(11Z)) => DG(18:1(11Z)/20:1(11Z)/0:0) + Phosphate; catalysed by Lipin 1 (LPIN1)
6. DG(18:1(11Z)/20:1(11Z)/0:0) + Meadoyl-CoA => Coenzyme A + TG(18:1(11Z)/20:1(11Z)/20:3(5Z,8Z,11Z)); catalysed by Diacylglycerol O-acyltransferase 1 (DGAT1)

Linked pathways
Glycolysis via Dihydroxyacetone phosphate

Proteins
Glycerol-3-phosphate dehydrogenase [NAD(+)], cytoplasmic (GPD1, Q5EA88); Dihydroxyacetone phosphate acyltransferase (GNPAT, A4IF87); Lipin 1 (LPIN1, E1BPE8); Diacylglycerol O-acyltransferase 1 (DGAT1, Q8MK44); 1-acyl-sn-glycerol-3-phosphate acyltransferase alpha (AGPAT1, Q95JH2)

Metabolites
Coenzyme A; DG(18:1(11Z)/20:1(11Z)/0:0); Dihydroxyacetone phosphate; Glycerol 3-phosphate; Gondoyl-CoA; Hydrogen Ion; LPA(18:1(11Z)/0:0); Meadoyl-CoA; NAD; NADH; PA(18:1(11Z)/20:1(11Z)); Phosphate; TG(18:1(11Z)/20:1(11Z)/20:3(5Z,8Z,11Z)); Water; cis-Vaccenoyl-CoA

References
PMID 8944226, PMID 16305752, PMID 11860120, PMID 19393038, PMID 11827942, PMID 12077321